One subsystem of 28118.6 (emmamglass/PATHGENN), a genome-scale metabolic model of Odoribacter splanchnicus: 60 reactions and 64 genes.
The model file names no subsystems; reactions are grouped by the subsystem or pathway that their identifiers have in BiGG, VMH, KEGG or MetaCyc, so a group may be only a fragment of its pathway.
The model names genes by KEGG entries, such as osp:Odosp_0124. These are probably homologs, not this organism's own genes.

1. CARBPSYN-RXN, EC 6.3.5.5
   H2CO3 + H2O + 2 ATP + L-Glutamine -> Carbamoylphosphate + 2 ADP + Phosphate + L-Glutamate + 2 H+  (cytosol)
   Genes: osp:Odosp_0124 or ctc:CTC_01706 or haxi:HAALTHF_04080n or osp:Odosp_0945 or osp:Odosp_2745 or osp:Odosp_2744

2. ASPCARBTRANS-RXN, EC 2.1.3.2
   L-Aspartate + Carbamoylphosphate -> N-Carbamoyl-L-aspartate + Phosphate + H+  (cytosol)
   Genes: osp:Odosp_3231 or osp:Odosp_3230

3. Dihydroorotase, EC 3.5.2.3
   H+ + N-Carbamoyl-L-aspartate <-> H2O + S-Dihydroorotate  (cytosol)
   Genes: osp:Odosp_2178

4. Dihydroorotate Dehydrogenase (Ambiguous), EC 1.3.3.1, 1.3.98.1
   S-Dihydroorotate + O2 -> Orotate + H2O2  (cytosol)
   Genes: osp:Odosp_0627 or lbu:LBUL_1421

5. (S)-Dihydroorotate:Nad+ Oxidoreductase, EC 1.3.1.14, 1.3.3.2
   NAD + S-Dihydroorotate <-> NADH + H+ + Orotate  (cytosol)
   Genes: osp:Odosp_0720 or tsu:Tresu_2513

6. OPRT, EC 2.4.2.10
   PPi + H+ + Orotidylic acid <-> PRPP + Orotate  (cytosol)
   Genes: osp:Odosp_2076

7. UMP diphosphorylase, EC 2.4.2.9
   Uracil + PRPP -> PPi + H+ + UMP  (cytosol)
   Genes: hpk:Hprae_1487 or osp:Odosp_0466

8. Rxnqt-4150, EC 3.1.3.5
   H2O + UMP -> Uridine + Phosphate  (cytosol)
   Genes: osp:Odosp_3380 or ibu:IB211_02952c or osp:Odosp_1235

9. Cytidine Deaminase, EC 3.5.4.5
   H2O + H+ + Cytidine <-> NH3 + Uridine  (cytosol)
   Genes: osp:Odosp_1769

10. ITP:uridine 5'-phosphotransferase, EC 2.7.1.48
   ITP + Uridine <-> H+ + IDP + UMP  (cytosol)
   Genes: osp:Odosp_1392 or osp:Odosp_0439

11. ITP:cytidine 5'-phosphotransferase, EC 2.7.1.48
   ITP + Cytidine <-> CMP + H+ + IDP  (cytosol)
   Genes: osp:Odosp_1392 or osp:Odosp_0439

12. Ump Kinase, EC 2.7.4.14, 2.7.4.22, 2.7.4.4
   ATP + H+ + UMP <-> ADP + UDP  (cytosol)
   Genes: awo:Awo_c05220 or acac:EYQ97_08440 or osp:Odosp_2704

13. dUTP:uridine 5'-phosphotransferase, EC 2.7.1.48
   Uridine + dUTP <-> H+ + UMP + dUDP  (cytosol)
   Genes: osp:Odosp_1392 or osp:Odosp_0439

14. dGTP:uridine 5'-phosphotransferase, EC 2.7.1.48
   dGTP + Uridine <-> H+ + UMP + dGDP  (cytosol)
   Genes: osp:Odosp_1392 or osp:Odosp_0439

15. GTP:uridine 5'-phosphotransferase, EC 2.7.1.48
   GTP + Uridine <-> GDP + H+ + UMP  (cytosol)
   Genes: osp:Odosp_1392 or osp:Odosp_0439

16. UTP:uridine 5'-phosphotransferase, EC 2.7.1.48
   UTP + Uridine <-> UDP + H+ + UMP  (cytosol)
   Genes: osp:Odosp_1392 or osp:Odosp_0439

17. dCTP:uridine 5'-phosphotransferase, EC 2.7.1.48
   Uridine + dCTP <-> H+ + UMP + dCDP  (cytosol)
   Genes: osp:Odosp_1392 or osp:Odosp_0439

18. dTTP:uridine 5'-phosphotransferase, EC 2.7.1.48
   Uridine + TTP <-> H+ + UMP + dTDP  (cytosol)
   Genes: osp:Odosp_1392 or osp:Odosp_0439

19. ATP:uridine 5'-phosphotransferase, EC 2.7.1.48
   ATP + Uridine <-> ADP + H+ + UMP  (cytosol)
   Genes: osp:Odosp_1392 or osp:Odosp_0439

20. dATP:uridine 5'-phosphotransferase, EC 2.7.1.48
   dATP + Uridine <-> H+ + UMP + dADP  (cytosol)
   Genes: osp:Odosp_1392 or osp:Odosp_0439

21. dATP:cytidine 5'-phosphotransferase, EC 2.7.1.48
   dATP + Cytidine <-> CMP + H+ + dADP  (cytosol)
   Genes: osp:Odosp_1392 or osp:Odosp_0439

22. dTTP:cytidine 5'-phosphotransferase, EC 2.7.1.48
   TTP + Cytidine <-> dTDP + CMP + H+  (cytosol)
   Genes: osp:Odosp_1392 or osp:Odosp_0439

23. Thymidylate Kinase, EC 2.7.4.12, 2.7.4.13, 2.7.4.9
   ATP + H+ + dTMP <-> ADP + dTDP  (cytosol)
   Genes: erz:ER308_07000

24. dCDP nucleotidohydrolase, EC 3.6.1.12, 3.6.1.6
   dCDP + H2O -> dCMP + Phosphate + 2 H+  (cytosol)
   Genes: sulf:CAP31_09545

25. 5'-Nucleotidase (Dcmp), EC 3.1.3.-, 3.1.3.5
   H2O + dCMP -> Deoxycytidine + Phosphate  (cytosol)
   Genes: osp:Odosp_3380 or ibu:IB211_02952c or osp:Odosp_1235

26. Deoxycytidine aminohydrolase, EC 3.5.4.14, 3.5.4.5
   H2O + H+ + Deoxycytidine <-> NH3 + Deoxyuridine  (cytosol)
   Genes: osp:Odosp_1769

27. deoxyuridine:orthophosphate 2-deoxy-D-ribosyltransferase, EC 2.4.2.1, 2.4.2.23, 2.4.2.3
   Phosphate + Deoxyuridine <-> Uracil + deoxyribose-1-phosphate  (cytosol)
   Genes: osp:Odosp_3101 or osp:Odosp_2012

28. Uridine:Phosphate Alpha-D-Ribosyltransferase, EC 2.4.2.2, 2.4.2.3
   Phosphate + Uridine <-> Uracil + Ribose 1-phosphate  (cytosol)
   Genes: osp:Odosp_2012

29. ATP:deoxyuridine 5'-phosphotransferase, EC 2.7.1.21
   ATP + Deoxyuridine <-> ADP + H+ + dUMP  (cytosol)
   Genes: osp:Odosp_0297

30. 5'-Nucleotidase (Dump), EC 3.1.3.5
   dUMP + H2O -> Deoxyuridine + Phosphate  (cytosol)
   Genes: osp:Odosp_3380 or ibu:IB211_02952c or osp:Odosp_1235

31. 5,10-Methylenetetrahydrofolate:dUMP C-methyltransferase, EC 2.1.1.45
   5-10-Methylenetetrahydrofolate + dUMP -> dTMP + Dihydrofolate  (cytosol)
   Genes: osp:Odosp_3539

32. 5'-nucleotidase (dTMP), EC 3.1.3.35, 3.1.3.5
   dTMP + H2O -> Thymidine + Phosphate  (cytosol)
   Genes: osp:Odosp_3380 or ibu:IB211_02952c or osp:Odosp_1235

33. ATP:thymidine 5'-phosphotransferase, EC 2.7.1.21
   Thymidine + ATP <-> dTMP + ADP + H+  (cytosol)
   Genes: osp:Odosp_0297

34. ATP:dUMP phosphotransferase, EC 2.7.4.4, 2.7.4.9
   ATP + H+ + dUMP <-> ADP + dUDP  (cytosol)
   Genes: erz:ER308_07000

35. 2'-Deoxyuridine 5'-diphosphate:oxidized-thioredoxin, EC 1.17.4.1
   UDP + trdrd <-> dUDP + H2O + trdox  (cytosol)
   Genes: osp:Odosp_2391 or amt:Amet_4520

36. dUTP:cytidine 5'-phosphotransferase, EC 2.7.1.48
   dUTP + Cytidine <-> CMP + H+ + dUDP  (cytosol)
   Genes: osp:Odosp_1392 or osp:Odosp_0439

37. Thioredoxin Reductase (Nadph), EC 1.6.4.5, 1.8.1.9
   trdox + NADPH + H+ <-> trdrd + NADP  (cytosol)
   Genes: mcb:Mycch_2458 or mmin:MMIN_38450 or cyb:CYB_2806 or myn:MyAD_13165 or mhas:MHAS_02123 or daf:Desaf_2502 or mdx:BTO20_18380 or goq:ACH46_10195 or git:C6V83_10585 or mcb:Mycch_3965 or mhad:B586_13235 or bprs:CK3_07190 or mkn:MKAN_27165 or cth:Cthe_1946 or mgi:Mflv_3670 or mjd:JDM601_2244 or elm:ELI_0642 or mgo:AFA91_24170 or mgi:Mflv_0987 or acti:UA75_19430 or mgro:FZ046_18450 or osp:Odosp_0393

38. 2'-Deoxycytidine diphosphate:oxidized-thioredoxin 2'-oxidoreductase, EC 1.17.4.1
   CDP + trdrd <-> H2O + dCDP + trdox  (cytosol)
   Genes: osp:Odosp_2391 or amt:Amet_4520

39. Cytidylate Kinase, EC 2.7.4.14, 2.7.4.25
   ATP + H+ + dCMP <-> ADP + dCDP  (cytosol)
   Genes: awo:Awo_c05220 or acac:EYQ97_08440

40. dCTP:cytidine 5'-phosphotransferase, EC 2.7.1.48
   dCTP + Cytidine <-> CMP + H+ + dCDP  (cytosol)
   Genes: osp:Odosp_1392 or osp:Odosp_0439

41. dGTP:cytidine 5'-phosphotransferase, EC 2.7.1.48
   dGTP + Cytidine <-> CMP + H+ + dGDP  (cytosol)
   Genes: osp:Odosp_1392 or osp:Odosp_0439

42. dCTP nucleotidohydrolase, EC 3.6.1.12, 3.6.1.65, 3.6.1.9
   dCTP + H2O -> PPi + 2 H+ + dCMP  (cytosol)
   Genes: sulf:CAP31_09545

43. ODCase, EC 4.1.1.23
   Orotidylic acid + H+ -> UMP + CO2  (cytosol)
   Genes: osp:Odosp_3138

44. Cytidine-5'-Monophosphate Phosphohydrolase, EC 3.1.3.5, 3.1.3.91
   H2O + CMP -> Cytidine + Phosphate  (cytosol)
   Genes: osp:Odosp_3380 or ibu:IB211_02952c or osp:Odosp_1235

45. UTP:cytidine 5'-phosphotransferase, EC 2.7.1.48
   UTP + Cytidine <-> UDP + CMP + H+  (cytosol)
   Genes: osp:Odosp_1392 or osp:Odosp_0439

46. ATP:cytidine 5'-phosphotransferase, EC 2.7.1.-, 2.7.1.213, 2.7.1.48
   ATP + Cytidine <-> ADP + CMP + H+  (cytosol)
   Genes: osp:Odosp_1392 or osp:Odosp_0439

47. GTP:cytidine 5'-phosphotransferase, EC 2.7.1.-, 2.7.1.48
   GTP + Cytidine <-> GDP + CMP + H+  (cytosol)
   Genes: osp:Odosp_1392 or osp:Odosp_0439

48. 3-Hydroxypropionate:Nadp+ Oxidoreductase, EC 1.1.1.-, 1.1.1.298
   Hydracrylic acid + NADP <-> 3-Oxopropanoate + NADPH + H+  (cytosol)
   Genes: osp:Odosp_1129

49. Cytidylate Kinase, EC 2.7.4.14, 2.7.4.25
   ATP + CMP + H+ <-> ADP + CDP  (cytosol)
   Genes: awo:Awo_c05220 or acac:EYQ97_08440

50. 2',3'-Cyclic UMP 3'-nucleotidohydrolase, EC 3.1.4.16
   2',3'-Cyclic UMP + H2O <-> 3'-UMP + H+  (cytosol)
   Genes: ibu:IB211_02952c or osp:Odosp_3296

51. 3'-nucleotidase (3'-UMP), EC 3.1.3.6
   H2O + 3'-UMP -> Phosphate + Uridine  (cytosol)
   Genes: ibu:IB211_02952c or osp:Odosp_3296

52. 2',3'-Cyclic CMP 3'-nucleotidohydrolase, EC 3.1.4.16
   2',3'-Cyclic CMP + H2O <-> 3'-CMP + H+  (cytosol)
   Genes: ibu:IB211_02952c or osp:Odosp_3296

53. 3'-nucleotidase (3'-cMP), EC 3.1.3.6
   H2O + 3'-CMP -> Phosphate + Cytidine  (cytosol)
   Genes: ibu:IB211_02952c or osp:Odosp_3296

54. Dctp Deaminase, EC 3.5.4.13
   H2O + H+ + dCTP <-> NH3 + dUTP  (cytosol)
   Genes: osp:Odosp_1430

55. Dutp Pyrophosphatase, EC 3.6.1.19, 3.6.1.23
   dUTP + H2O -> PPi + 2 H+ + dUMP  (cytosol)
   Genes: osp:Odosp_2520 or osp:Odosp_2739 or shg:Sph21_3546

56. 5-Methylcytosine aminohydrolase, EC 3.5.4.1
   5-Methylcytosine + H2O + H+ <-> Thymine + NH3  (cytosol)
   Genes: loki:Lokiarch_40350

57. Cytosine aminohydrolase, EC 3.5.4.1
   Cytosine + H2O + H+ -> NH3 + Uracil  (cytosol)
   Genes: loki:Lokiarch_40350

58. CTP synthase, EC 6.3.4.2
   UTP + H2O + ATP + L-Glutamine -> ADP + Phosphate + L-Glutamate + CTP + 2 H+  (cytosol)
   Genes: osp:Odosp_3476

59. CTP aminohydrolase, EC 3.5.4.13
   H2O + CTP + H+ <-> NH3 + UTP  (cytosol)
   Genes: osp:Odosp_1430

60. Utp:Ammonia Ligase (Adp-Forming), EC 6.3.4.2
   ATP + NH3 + UTP -> ADP + Phosphate + CTP + 2 H+  (cytosol)
   Genes: osp:Odosp_3476

Genes: osp:Odosp_0124, ctc:CTC_01706, haxi:HAALTHF_04080n, osp:Odosp_0945, osp:Odosp_2745, osp:Odosp_2744, sulf:CAP31_09545, mcb:Mycch_2458, mmin:MMIN_38450, cyb:CYB_2806, myn:MyAD_13165, mhas:MHAS_02123, daf:Desaf_2502, mdx:BTO20_18380, goq:ACH46_10195, git:C6V83_10585, mcb:Mycch_3965, mhad:B586_13235, bprs:CK3_07190, mkn:MKAN_27165, cth:Cthe_1946, mgi:Mflv_3670, mjd:JDM601_2244, elm:ELI_0642, mgo:AFA91_24170, mgi:Mflv_0987, acti:UA75_19430, mgro:FZ046_18450, osp:Odosp_0393, osp:Odosp_3138, osp:Odosp_3380, ibu:IB211_02952c, osp:Odosp_1235, osp:Odosp_3476, osp:Odosp_3231, osp:Odosp_3230, osp:Odosp_2520, osp:Odosp_2739, shg:Sph21_3546, osp:Odosp_1769, osp:Odosp_2391, amt:Amet_4520, osp:Odosp_3539, osp:Odosp_1129, osp:Odosp_0627, lbu:LBUL_1421, osp:Odosp_2178, awo:Awo_c05220, acac:EYQ97_08440, osp:Odosp_2704, osp:Odosp_3296, osp:Odosp_1430, osp:Odosp_1392, osp:Odosp_0439, osp:Odosp_3101, osp:Odosp_2012, erz:ER308_07000, hpk:Hprae_1487, osp:Odosp_0466, osp:Odosp_0297, osp:Odosp_0720, tsu:Tresu_2513, loki:Lokiarch_40350, osp:Odosp_2076

Subsystem: Pyrimidine metabolism